One subsystem of 1196189.3 (emmamglass/PATHGENN), a genome-scale metabolic model of Listeria monocytogenes serotype 1/2a str. 10-1046: 8 reactions and 11 genes.
The model file names no subsystems; reactions are grouped by the subsystem or pathway that their identifiers have in BiGG, VMH, KEGG or MetaCyc, so a group may be only a fragment of its pathway.
Identifiers like mll:B1R94_28025 are KEGG genes, often of other species, which seem to stand in for this genome's matching genes.

reaction | equation | compartment | EC | gene rule | PMID
rxn03864 | 2-Hydroxycyclohexane-1-carboxyl-CoA + NAD -> 2-Oxocyclohexane-1-carbonyl-CoA + NADH + H+ | cytosol | 1.1.1.- | mll:B1R94_28025 | -
4-Carboxymuconolactone carboxy-lyase | 4-Carboxymuconolactone + H+ -> 3-oxoadipate-enol-lactone + CO2 | cytosol | 4.1.1.44 | mme:Marme_0104 or dti:Desti_1528 or rsc:RCFBP_11121 or bst:GYO_2934 | -
4-Carboxymethylbut-3-en-4-olide enol-lactonohydrolase | 3-oxoadipate-enol-lactone + H2O <-> 3-Oxoadipate + H+ | cytosol | 3.1.1.24 | csg:Cylst_2467 or mfi:DSM1535_1881 or nsp:BMF81_04601 | -
2,3-Dihydroxybenzoate carboxy-lyase | 2,3-Dihydroxybenzoate + H+ -> Catechol + CO2 | cytosol | 4.1.1.46 | psin:CAK95_14285 | -
Catechol:oxygen 2,3-oxidoreductase(decyclizing) | O2 + Catechol -> 2-Hydroxymuconic semialdehyde + H+ | cytosol | 1.13.11.2 | lmn:LM5578_0721 | -
2-Hydroxymuconate-Semialdehyde Formylhydrolase | H2O + 2-Hydroxymuconic semialdehyde -> Formate + H+ + Oxopent-4-enoate | cytosol | 3.7.1.9 | - | -
2,3-dihydroxybenzenesulfonate 2,3-dioxygenase | 3-Sulfocatechol + H2O + O2 -> 2 H+ + Sulfite + 2-Hydroxymuconate | cytosol | 1.13.11.2 | lmn:LM5578_0721 | -
4-oxalocrotonate tautomerase | 2-Hydroxymuconate <-> 4-Oxalocrotonate | cytosol | 5.3.2.-, 5.3.2.6 | lmo:lmo2564 | -

Subsystem: Benzoate degradation